Glycolysis / Gluconeogenesis in Coriobacterium glomerans (strain ATCC 49209 / DSM 20642 / JCM 10262 / PW2)
Subsystem of Path2Models BMID000000140448, a genome-scale metabolic model of Coriobacterium glomerans (strain ATCC 49209 / DSM 20642 / JCM 10262 / PW2). It holds 36 reactions and 73 genes.
The model assigns no subsystems; reactions are grouped by the KEGG pathway of their KEGG reaction, so a group may be only a fragment of its pathway. Arrows are two-way because the pipeline did not curate directions.

reaction | equation | compartment | EC | gene rule | PMID
MNXR2184_i: D-fructose-1,6-bisphosphate D-glyceraldehyde-3-phosphate-lyase (glycerone-phosphate-forming) | D-fructofuranose 1,6-bisphosphate(4-) <=> D-glyceraldehyde 3-phosphate + glycerone phosphate | intracellular | 4.1.2.13 | Corgl_0110 or Corgl_0419 or Corgl_0612 or Corgl_0951 or Corgl_1557 or MetaCyc_GH6A_114_MONOMER or MetaCyc_GH6A_431_MONOMER or MetaCyc_GH6A_625_MONOMER or MetaCyc_GH6A_1542_MONOMER or MetaCyc_GH6A_1606_MONOMER | -
MNXR2549_i: D-glyceraldehyde-3-phosphate:NAD+ oxidoreductase (phosphorylating) | H(+) + NADH(2-) + 3-phosphonato-D-glyceroyl phosphate(4-) <=> D-glyceraldehyde 3-phosphate + NAD(+) + phosphate | intracellular | 1.2.1.12, 1.2.1.13, 1.2.1.59 | Corgl_1255 or MetaCyc_GH6A_1296_MONOMER | -
MNXR5115_i: D-glyceraldehyde-3-phosphate aldose-ketose-isomerase | glycerone phosphate <=> D-glyceraldehyde 3-phosphate | intracellular | 5.3.1.1 | Corgl_1253 or MetaCyc_GH6A_1294_MONOMER | -
MNXR2550_i: D-glyceraldehyde-3-phosphate:NADP+ oxidoreductase (phosphorylating) | H(+) + 3-phosphonato-D-glyceroyl phosphate(4-) + NADPH <=> NADP(+) + D-glyceraldehyde 3-phosphate + phosphate | intracellular | 1.2.1.13, 1.2.1.59 | Corgl_1255 | -
MNXR649_i: Ethanol:NADP+ oxidoreductase | H(+) + NADPH + acetaldehyde <=> ethanol + NADP(+) | intracellular | 1.1.1.1, 1.1.1.184, 1.1.1.191, 1.1.1.2, 1.1.1.21, 1.1.1.215, 1.1.1.263, 1.1.1.265, 1.1.1.283, 1.1.1.71, 1.1.1.72, 1.1.1.79, 1.1.1.91 | Corgl_1066 or MetaCyc_GH6A_1483_MONOMER | -
MNXR648_i: ethanol:NAD+ oxidoreductase | H(+) + NADH(2-) + acetaldehyde <=> ethanol + NAD(+) | intracellular | 1.1.1.1, 1.1.1.6, 1.1.1.71, 1.1.1.78 | Corgl_1066 or MetaCyc_GH6A_1095_MONOMER | -
MNXR59803_i: ethanol:cytochrome c oxidoreductase | 2 H(+) + 2 ferrocytochrome c + acetaldehyde <=> 2 ferricytochrome c + ethanol | intracellular | 1.1.2.8 | Corgl_1066 | -
MNXR61040_i: ethanol:cytochrome c oxidoreductase | 2 H(+) + 2 a reduced cytochrome cL + acetaldehyde <=> ethanol + 2 Cytochrome cL | intracellular | 1.1.2.7 | Corgl_1066 | -
MNXR3215_i: (S)-Lactate:NAD+ oxidoreductase | H(+) + NADH(2-) + pyruvate <=> (S)-lactate + NAD(+) | intracellular | 1.1.1.27 | Corgl_0719 or Corgl_1508 or MetaCyc_GH6A_738_MONOMER | -
MNXR39683_i: D-Fructose-1,6-bisphosphate 1-phosphohydrolase | H2O + D-fructofuranose 1,6-bisphosphate(4-) <=> beta-D-fructofuranose 6-phosphate(2-) + phosphate | intracellular | 3.1.3.11 | Corgl_0728 or MetaCyc_GH6A_747_MONOMER | -
MNXR35757_i: alpha-D-Glucose 6-phosphate ketol-isomerase | beta-D-fructofuranose 6-phosphate(2-) <=> alpha-D-glucose 6-phosphate(2-) | intracellular | 5.3.1.9 | Corgl_0700 or MetaCyc_GH6A_719_MONOMER | -
MNXR34277_i: alpha-D-Glucose 1-phosphate 1,6-phosphomutase | alpha-D-glucose 6-phosphate(2-) <=> alpha-D-glucose 1-phosphate(2-) | intracellular | 5.4.2.10, 5.4.2.2, 5.4.2.5, 5.4.2.6, 5.4.2.8 | Corgl_0044 or Corgl_1196 or MetaCyc_GH6A_46_MONOMER or MetaCyc_GH6A_201_MONOMER or MetaCyc_GH6A_1233_MONOMER | -
MNXR6501_i: alpha-D-Glucose 6-phosphate ketol-isomerase | alpha-D-glucose 6-phosphate(2-) <=> beta-D-glucose 6-phosphate(2-) | intracellular | 5.1.3.15, 5.3.1.9 | Corgl_0700 | -
MNXR31472_i: D-glucose-6-phosphate aldose-ketose-isomerase | beta-D-fructofuranose 6-phosphate(2-) <=> beta-D-glucose 6-phosphate(2-) | intracellular | 5.3.1.9 | Corgl_0700 or MetaCyc_GH6A_719_MONOMER | -
MNXR5673_i: ATP:beta-D-glucose 6-phosphotransferase | H(+) + beta-D-glucose 6-phosphate(2-) + ADP <=> beta-D-glucose + ATP | intracellular | 2.7.1.1, 2.7.1.2 | Corgl_1475 or Corgl_1703 or MetaCyc_GH6A_1524_MONOMER | -
MNXR6549_i: D-glucose 1-epimerase | beta-D-glucose <=> alpha-D-glucose | intracellular | 5.1.3.3 | Corgl_0365 | -
MNXR14890_i: ATP:alpha-D-glucose 6-phosphotransferase | H(+) + alpha-D-glucose 6-phosphate(2-) + ADP <=> ATP + alpha-D-glucose | intracellular | 2.7.1.1, 2.7.1.2 | Corgl_1475 or Corgl_1703 | -
MNXR14892_i: alpha-D-Glucose 6-phosphate phosphohydrolase | H2O + alpha-D-glucose 6-phosphate(2-) <=> phosphate + alpha-D-glucose | intracellular | 3.1.3.9 | Corgl_1475 or Corgl_1703 | -
MNXR14977_i: Polyphosphate:D-glucose 6-phosphotransferase | an oligophosphate + alpha-D-glucose <=> an oligophosphate + alpha-D-glucose 6-phosphate(2-) | intracellular | 2.7.1.63 | Corgl_1475 or Corgl_1703 | -
MNXR14975_i: Polyphosphate:D-glucose 6-phosphotransferase | beta-D-glucose + an oligophosphate <=> an oligophosphate + beta-D-glucose 6-phosphate(2-) | intracellular | 2.7.1.63 | Corgl_1475 or Corgl_1703 | -
MNXR15930_i: Arbutin 6-phosphate glucohydrolase | H2O + arbutin 6-phosphate <=> hydroquinone + beta-D-glucose 6-phosphate(2-) | intracellular | 3.2.1.86 | Corgl_0941 or Corgl_1168 or Corgl_1183 or Corgl_1442 or Corgl_1448 or Corgl_1479 or Corgl_1568 or Corgl_1570 or Corgl_1602 or MetaCyc_GH6A_164_MONOMER or MetaCyc_GH6A_969_MONOMER or MetaCyc_GH6A_1204_MONOMER or MetaCyc_GH6A_1491_MONOMER or MetaCyc_GH6A_1497_MONOMER or MetaCyc_GH6A_1528_MONOMER or MetaCyc_GH6A_1619_MONOMER or MetaCyc_GH6A_1651_MONOMER | -
MNXR54928_i: Salicin 6-phosphate glucohydrolase | H2O + salicin-6-phosphate <=> salicyl alcohol + beta-D-glucose 6-phosphate(2-) | intracellular | 3.2.1.86 | Corgl_0941 or Corgl_1168 or Corgl_1183 or Corgl_1442 or Corgl_1448 or Corgl_1479 or Corgl_1568 or Corgl_1570 or Corgl_1602 or MetaCyc_GH6A_164_MONOMER or MetaCyc_GH6A_969_MONOMER or MetaCyc_GH6A_1204_MONOMER or MetaCyc_GH6A_1491_MONOMER or MetaCyc_GH6A_1497_MONOMER or MetaCyc_GH6A_1528_MONOMER or MetaCyc_GH6A_1619_MONOMER or MetaCyc_GH6A_1651_MONOMER | -
MNXR18585_i: ADP:D-glucose 6-phosphotransferase | H(+) + AMP + beta-D-glucose 6-phosphate(2-) <=> beta-D-glucose + ADP | intracellular | 2.7.1.147 | Corgl_1475 or Corgl_1703 | -
MNXR18584_i: ADP:D-glucose 6-phosphotransferase | H(+) + AMP + alpha-D-glucose 6-phosphate(2-) <=> ADP + alpha-D-glucose | intracellular | 2.7.1.147 | Corgl_1475 or Corgl_1703 | -
MNXR39694_i: ATP:D-fructose-6-phosphate 1-phosphotransferase | H(+) + D-fructofuranose 1,6-bisphosphate(4-) + ADP <=> ATP + beta-D-fructofuranose 6-phosphate(2-) | intracellular | 2.7.1.11 | Corgl_0728 or MetaCyc_GH6A_247_MONOMER | -
MNXR39702_i: ADP:D-fructose-6-phosphate 1-phosphotransferase | H(+) + AMP + D-fructofuranose 1,6-bisphosphate(4-) <=> ADP + beta-D-fructofuranose 6-phosphate(2-) | intracellular | 2.7.1.146 | Corgl_0728 | -
MNXR4189_i: ATP:3-phospho-D-glycerate 1-phosphotransferase | 3-phosphonato-D-glyceroyl phosphate(4-) + ADP <=> 3-phospho-D-glycerate + ATP | intracellular | 2.7.2.3 | Corgl_1254 or MetaCyc_GH6A_1295_MONOMER | -
MNXR4195_i: 2-Phospho-D-glycerate 2,3-phosphomutase | 3-phospho-D-glycerate <=> 2-phospho-D-glycerate | intracellular | 5.4.2.1, 5.4.2.4 | Corgl_0661 or Corgl_1252 or Corgl_1438 or MetaCyc_GH6A_73_MONOMER or MetaCyc_GH6A_1487_MONOMER or MetaCyc_GH6A_678_MONOMER or MetaCyc_GH6A_1293_MONOMER | -
MNXR1898_i: 2-phospho-D-glycerate hydro-lyase (phosphoenolpyruvate-forming) | H2O + phosphoenolpyruvate <=> 2-phospho-D-glycerate | intracellular | 4.2.1.11 | Corgl_0217 or MetaCyc_GH6A_226_MONOMER | -
MNXR9724_i: Acetate:CoA ligase (ADP-forming) | CoA + acetate + ATP <=> acetyl-CoA(4-) + ADP + phosphate | intracellular | 6.2.1.13 | - | -
MNXR56605_i: pyruvate:ferredoxin 2-oxidoreductase (CoA-acetylating) | H(+) + CO(2) + reduced ferredoxin + acetyl-CoA(4-) <=> CoA + oxidized ferredoxin + pyruvate | intracellular | 1.2.7.-, 1.2.7.1 | Corgl_0226 or Corgl_0492 or Corgl_1577 or Corgl_1648 or MetaCyc_GH6A_1698_MONOMER | -
MNXR4545_i: ATP:pyruvate 2-O-phosphotransferase | pyruvate + ATP <=> H(+) + ADP + phosphoenolpyruvate | intracellular | 2.7.1.40 | Corgl_0320 or Corgl_1205 or MetaCyc_GH6A_329_MONOMER | -
MNXR4383_i: ATP:oxaloacetate carboxy-lyase (transphosphorylating;phosphoenolpyruvate-forming) | CO(2) + ADP + phosphoenolpyruvate <=> ATP + oxaloacetate | intracellular | 4.1.1.49 | Corgl_0660 or Corgl_1468 or MetaCyc_GH6A_677_MONOMER | -
MNXR55831_i: GTP:oxaloacetate carboxy-lyase (adding GTP;phosphoenolpyruvate-forming) | H(+) + oxaloacetate + GTP <=> CO(2) + GDP(2-) + phosphoenolpyruvate | intracellular | 4.1.1.32 | Corgl_0660 or Corgl_1468 | -
MNXR57656_i: ITP:oxaloacetate carboxy-lyase (adding ITP; phosphoenolpyruvate-forming) | H(+) + CO(2) + phosphoenolpyruvate + IDP <=> ITP(3-) + oxaloacetate | intracellular | 4.1.1.32, 4.1.1.49 | Corgl_0660 or Corgl_1468 | -
MNXR59103_i: pyruvate:thiamin diphosphate acetaldehydetransferase (decarboxylating) | H(+) + H(+) + pyruvate + Thiamine diphosphate <=> CO(2) + 2-Hydroxyethyl-ThPP | intracellular | 1.2.4.1, 2.2.1.6, 4.1.1.1 | - | -